Lactobacillus reuteri strain KLR2008 (Tjmoutinho/Lactobacillus): Valine, leucine and isoleucine degradation
Organism: Limosilactobacillus reuteri
6 reactions and 2 genes.
The model file names no subsystems; reactions are grouped by the subsystem or pathway that their identifiers have in BiGG, VMH, KEGG or MetaCyc, so a group may be only a fragment of its pathway.

- NAD + 2-methyl-3-hydroxy-butyryl-CoA <-> NADH + H+ + 2-Methylacetoacetyl-CoA in the cytosol. (2S,3S)-3-hydroxy-2-methylbutanoyl-CoA:NAD+ oxidoreductase (EC 1.1.1.178, 1.1.1.35), encoded by 1598_._305_._peg_._1284 or 1598_._305_._peg_._1284.
- Acetyl-CoA + Propionyl-CoA <-> CoA + 2-Methylacetoacetyl-CoA in the cytosol. acetyl-CoA:propanoyl-CoA 2-C-acetyltransferase (EC 2.3.1.16, 2.3.1.9), encoded by 1598_._305_._peg_._895.
- HMG-CoA -> H2O + 3-Methylglutaconyl-CoA in the cytosol. (S)-3-Hydroxy-3-methylglutaryl-CoA hydro-lyase (trans-3-methylglutaconyl-CoA-forming) (EC 4.2.1.18), no gene assigned.
- ADP + Phosphate + H+ + 3-Methylglutaconyl-CoA -> ATP + H2CO3 + Dimethylacryloyl-CoA in the cytosol. 3-Methylcrotonoyl-CoA:carbon-dioxide ligase (ADP-forming) (EC 6.4.1.4), no gene assigned.
- 2-Oxoglutarate + L-Isoleucine -> L-Glutamate + 3MOP in the cytosol. L-Isoleucine:2-oxoglutarate aminotransferase (EC 2.6.1.42), no gene assigned.
- 2-methyl-3-hydroxy-butyryl-CoA -> H2O + Tiglyl-CoA in the cytosol. (2S,3S)-3-Hydroxy-2-methylbutanoyl-CoA hydro-liase (EC 4.2.1.17), no gene assigned.

Genes: 1598_._305_._peg_._1284, 1598_._305_._peg_._895